One subsystem of Shewanella_sp_S7_bc7_testmultiplegenomes (TheMEMOLab/SalmonMicrobialGenomeAtlas_SMGA), a genome-scale metabolic model of Shewanella sp. S7: 19 reactions and 17 genes.
The model file names no subsystems; reactions are grouped by the subsystem or pathway that their identifiers have in BiGG, VMH, KEGG or MetaCyc, so a group may be only a fragment of its pathway.

1. L arogenate NAD plus oxidoreductase, EC 1.3.1.43, 1.3.1.79
   NAD+ + L-Arogenate => CO2 + NADH + L-Tyrosine  (cytosol)
   Genes: Shewanella_sp._S7_bc7__testmultiplegenomes.RAST.CDS.3897

2. Phosphoenolpyruvate D erythrose 4 phosphate C 1 carboxyvinyltransferase phosphate hydrolysing 2 carboxy 2 oxoethyl forming, EC 2.5.1.54, 4.1.2.15
   H2O + Phosphoenolpyruvate + D-Erythrose 4-phosphate => Phosphate + 2-Dehydro-3-deoxy-D-arabino-heptonate 7-phosphate  (cytosol)
   Genes: (Shewanella_sp._S7_bc7__testmultiplegenomes.RAST.CDS.1817 or Shewanella_sp._S7_bc7__testmultiplegenomes.RAST.CDS.3896 or Shewanella_sp._S7_bc7__testmultiplegenomes.RAST.CDS.584) and Shewanella_sp._S7_bc7__testmultiplegenomes.RAST.CDS.3902

3. 2 Dehydro 3 deoxy D arabino heptonate 7 phosphate phosphate lyase cyclyzing, EC 4.2.3.4
   2-Dehydro-3-deoxy-D-arabino-heptonate 7-phosphate => Phosphate + 3-Dehydroquinate  (cytosol)
   Genes: Shewanella_sp._S7_bc7__testmultiplegenomes.RAST.CDS.2258

4. 3 Dehydroquinate hydro lyase, EC 4.2.1.10
   3-Dehydroquinate => H2O + 3-Dehydroshikimate  (cytosol)
   Genes: Shewanella_sp._S7_bc7__testmultiplegenomes.RAST.CDS.1965

5. Shikimate NADP plus 3 oxidoreductase, EC 1.1.1.25, 1.1.1.282
   NADP+ + Shikimate <=> H+ + NADPH + 3-Dehydroshikimate  (cytosol)
   Genes: Shewanella_sp._S7_bc7__testmultiplegenomes.RAST.CDS.2634

6. ATP shikimate 3 phosphotransferase, EC 2.7.1.71
   ATP + Shikimate => H+ + ADP + Shikimate 5-phosphate  (cytosol)
   Genes: Shewanella_sp._S7_bc7__testmultiplegenomes.RAST.CDS.2259

7. Phosphoenolpyruvate 3 phosphoshikimate 5 O 1 carboxyvinyl transferase, EC 2.5.1.19
   Phosphoenolpyruvate + Shikimate 5-phosphate <=> Phosphate + 5-O-(1-Carboxyvinyl)-3-phosphoshikimate  (cytosol)
   Genes: Shewanella_sp._S7_bc7__testmultiplegenomes.RAST.CDS.3897 or Shewanella_sp._S7_bc7__testmultiplegenomes.RAST.CDS.402

8. 5 O 1 Carboxyvinyl 3 phosphoshikimate phosphate lyase chorismate forming, EC 4.2.3.5
   5-O-(1-Carboxyvinyl)-3-phosphoshikimate => Phosphate + Chorismate  (cytosol)
   Genes: Shewanella_sp._S7_bc7__testmultiplegenomes.RAST.CDS.905

9. chorismate pyruvate lyase amino accepting anthranilate forming, EC 4.1.3.27
   Ammonium + Chorismate => H2O + H+ + Pyruvate + Anthranilate  (cytosol)
   Genes: Shewanella_sp._S7_bc7__testmultiplegenomes.RAST.CDS.856 and Shewanella_sp._S7_bc7__testmultiplegenomes.RAST.CDS.855

10. N 5 Phospho D ribosylanthranilate pyrophosphate phosphoribosyl transferase, EC 2.4.2.18
   5-Phospho-alpha-D-ribose 1-diphosphate + Anthranilate => H+ + Diphosphate + N-(5-Phospho-D-ribosyl)anthranilate  (cytosol)
   Genes: Shewanella_sp._S7_bc7__testmultiplegenomes.RAST.CDS.857

11. N 5 Phospho beta D ribosylanthranilate ketol isomerase, EC 5.3.1.24
   N-(5-Phospho-D-ribosyl)anthranilate <=> 1-(2-Carboxyphenylamino)-1-deoxy-D-ribulose 5-phosphate  (cytosol)
   Genes: Shewanella_sp._S7_bc7__testmultiplegenomes.RAST.CDS.858

12. 1 2 Carboxyphenylamino 1 deoxy D ribulose 5 phosphate carboxy lyasecyclizing, EC 4.1.1.48
   H+ + 1-(2-Carboxyphenylamino)-1-deoxy-D-ribulose 5-phosphate => H2O + CO2 + C'-(3-Indolyl)-glycerol 3-phosphate  (cytosol)
   Genes: Shewanella_sp._S7_bc7__testmultiplegenomes.RAST.CDS.858

13. 1S 2R 1 C indol 3 ylglycerol 3 phosphate D glyceraldehyde 3 phosphate lyase, EC 4.1.2.8, 4.2.1.20
   C'-(3-Indolyl)-glycerol 3-phosphate <=> Indole + Glyceraldehyde 3-phosphate  (cytosol)
   Genes: Shewanella_sp._S7_bc7__testmultiplegenomes.RAST.CDS.860 and Shewanella_sp._S7_bc7__testmultiplegenomes.RAST.CDS.859

14. L serine hydro lyase adding indole L tryptophan forming, EC 4.2.1.122, 4.2.1.20
   L-Serine + Indole => H2O + L-Tryptophan  (cytosol)
   Genes: Shewanella_sp._S7_bc7__testmultiplegenomes.RAST.CDS.859 and Shewanella_sp._S7_bc7__testmultiplegenomes.RAST.CDS.860

15. Chorismate pyruvate lyase amino accepting, EC 4.1.3.27
   L-Glutamine + Chorismate => H+ + Pyruvate + L-Glutamate + Anthranilate  (cytosol)
   Genes: Shewanella_sp._S7_bc7__testmultiplegenomes.RAST.CDS.855 and Shewanella_sp._S7_bc7__testmultiplegenomes.RAST.CDS.856

16. Chorismate pyruvatemutase, EC 5.4.99.5
   Chorismate => Prephenate  (cytosol)
   Genes: (Shewanella_sp._S7_bc7__testmultiplegenomes.RAST.CDS.3902 or Shewanella_sp._S7_bc7__testmultiplegenomes.RAST.CDS.3897) or Shewanella_sp._S7_bc7__testmultiplegenomes.RAST.CDS.3902

17. prephenate hydro lyase decarboxylating phenylpyruvate forming, EC 4.2.1.51, 4.2.1.91
   H+ + Prephenate => H2O + CO2 + Phenylpyruvate  (cytosol)
   Genes: (Shewanella_sp._S7_bc7__testmultiplegenomes.RAST.CDS.3902 or Shewanella_sp._S7_bc7__testmultiplegenomes.RAST.CDS.3897) or Shewanella_sp._S7_bc7__testmultiplegenomes.RAST.CDS.3902

18. Prephenate NAD plus oxidoreductasedecarboxylating, EC 1.3.1.12
   NAD+ + Prephenate => CO2 + NADH + 3-(4-Hydroxyphenyl)pyruvate  (cytosol)
   Genes: Shewanella_sp._S7_bc7__testmultiplegenomes.RAST.CDS.3897 or Shewanella_sp._S7_bc7__testmultiplegenomes.RAST.CDS.402

19. Prephenate NADP plus oxidoreductasedecarboxylating, EC 1.3.1.13
   NADP+ + Prephenate => CO2 + NADPH + 3-(4-Hydroxyphenyl)pyruvate  (cytosol)
   Genes: Shewanella_sp._S7_bc7__testmultiplegenomes.RAST.CDS.3897

Subsystem: Phenylalanine, tyrosine and tryptophan biosynthesis